Formation and hydrolysis of cholesterol esters in Homo sapiens
Subsystem of blankName (saracardoso/Metabolic_Models), a genome-scale metabolic model of Homo sapiens. It holds 173 reactions and 4 genes.

- cholesterol-ester-laur + H2O → cholesterol + H+ + lauric acid in the lysosome. MAR03538 (EC 3.1.1.13), encoded by LIPA or CEL. Closed in the default model.
- cholesterol-ester-tridec + H2O → cholesterol + H+ + tridecylic acid in the lysosome. MAR03539 (EC 3.1.1.13), encoded by LIPA or CEL. Closed in the default model.
- cholesterol-ester-myrist + H2O → cholesterol + H+ + myristic acid in the lysosome. MAR03540 (EC 3.1.1.13), encoded by LIPA or CEL. Closed in the default model.
- cholesterol-ester-9-tetrade + H2O → (9E)-tetradecenoic acid + cholesterol + H+ in the lysosome. MAR03541 (EC 3.1.1.13), encoded by LIPA or CEL. Closed in the default model.
- cholesterol-ester-7-tetrade + H2O → (7Z)-tetradecenoic acid + cholesterol + H+ in the lysosome. MAR03542 (EC 3.1.1.13), encoded by LIPA or CEL. Closed in the default model.
- cholesterol-ester-5-tetra + H2O → cholesterol + H+ + physeteric acid in the lysosome. MAR03543 (EC 3.1.1.13), encoded by LIPA or CEL. Closed in the default model.
- cholesterol-ester-penta + H2O → cholesterol + H+ + pentadecylic acid in the lysosome. MAR03544 (EC 3.1.1.13), encoded by LIPA or CEL. Closed in the default model.
- cholesterol-ester-palm + H2O → cholesterol + H+ + palmitate in the lysosome. MAR03545 (EC 3.1.1.13), encoded by LIPA or CEL. PMID 11230747, 8112342. Closed in the default model.
- cholesterol-ester-7-hexa + H2O → 7-palmitoleic acid + cholesterol + H+ in the lysosome. MAR03546 (EC 3.1.1.13), encoded by LIPA or CEL. Closed in the default model.
- cholesterol-ester-palmn + H2O → cholesterol + H+ + palmitolate in the lysosome. MAR03547 (EC 3.1.1.13), encoded by LIPA or CEL. Closed in the default model.
- cholesterol-ester-hepta + H2O → cholesterol + H+ + margaric acid in the lysosome. MAR03548 (EC 3.1.1.13), encoded by LIPA or CEL. Closed in the default model.
- cholesterol-ester-10-hepta + H2O → (10Z)-heptadecenoic acid + cholesterol + H+ in the lysosome. MAR03549 (EC 3.1.1.13), encoded by LIPA or CEL. Closed in the default model.
- cholesterol-ester-9-heptade + H2O → 9-heptadecylenic acid + cholesterol + H+ in the lysosome. MAR03550 (EC 3.1.1.13), encoded by LIPA or CEL. Closed in the default model.
- cholesterol-ester-stea + H2O → cholesterol + H+ + stearate in the lysosome. MAR03551 (EC 3.1.1.13), encoded by LIPA or CEL. PMID 11230747, 8112342. Closed in the default model.
- cholesterol-ester-ol + H2O → cholesterol + H+ + oleate in the lysosome. MAR03552 (EC 3.1.1.13), encoded by LIPA or CEL. PMID 11230747, 8112342. Closed in the default model.
- cholesterol-ester-13-octade + H2O → (13Z)-octadecenoic acid + cholesterol + H+ in the lysosome. MAR03553 (EC 3.1.1.13), encoded by LIPA or CEL. Closed in the default model.
- cholesterol-ester-cis-vac + H2O → cholesterol + cis-vaccenic acid + H+ in the lysosome. MAR03554 (EC 3.1.1.13), encoded by LIPA or CEL. Closed in the default model.
- cholesterol-ester-9-octa + H2O → cholesterol + elaidate + H+ in the lysosome. MAR03555 (EC 3.1.1.13), encoded by LIPA or CEL. Closed in the default model.
- cholesterol-ester-7-octade + H2O → (7Z)-octadecenoic acid + cholesterol + H+ in the lysosome. MAR03556 (EC 3.1.1.13), encoded by LIPA or CEL. Closed in the default model.
- cholesterol-ester-6,9-octa + H2O → (6Z,9Z)-octadecadienoic acid + cholesterol + H+ in the lysosome. MAR03557 (EC 3.1.1.13), encoded by LIPA or CEL. Closed in the default model.
- cholesterol-ester-nanode + H2O → cholesterol + H+ + nonadecylic acid in the lysosome. MAR03558 (EC 3.1.1.13), encoded by LIPA or CEL. Closed in the default model.
- cholesterol-ester-eico + H2O → cholesterol + eicosanoate + H+ in the lysosome. MAR03559 (EC 3.1.1.13), encoded by LIPA or CEL. Closed in the default model.
- cholesterol-ester-13-eicose + H2O → (13Z)-eicosenoic acid + cholesterol + H+ in the lysosome. MAR03560 (EC 3.1.1.13), encoded by LIPA or CEL. Closed in the default model.
- cholesterol-ester-11-eico + H2O → cholesterol + cis-gondoic acid + H+ in the lysosome. MAR03561 (EC 3.1.1.13), encoded by LIPA or CEL. Closed in the default model.
- cholesterol-ester-9-eicose + H2O → 9-eicosenoic acid + cholesterol + H+ in the lysosome. MAR03562 (EC 3.1.1.13), encoded by LIPA or CEL. Closed in the default model.
- cholesterol-ester-8,11-eico + H2O → 8,11-eicosadienoic acid + cholesterol + H+ in the lysosome. MAR03563 (EC 3.1.1.13), encoded by LIPA or CEL. Closed in the default model.
- cholesterol-ester-5,8,11-eico + H2O → cholesterol + H+ + mead acid in the lysosome. MAR03564 (EC 3.1.1.13), encoded by LIPA or CEL. Closed in the default model.
- cholesterol-ester-heneico + H2O → cholesterol + H+ + henicosanoic acid in the lysosome. MAR03565 (EC 3.1.1.13), encoded by LIPA or CEL. Closed in the default model.
- cholesterol-ester-docosa + H2O → behenic acid + cholesterol + H+ in the lysosome. MAR03566 (EC 3.1.1.13), encoded by LIPA or CEL. Closed in the default model.
- cholesterol-ester-13-docose + H2O → cholesterol + cis-erucic acid + H+ in the lysosome. MAR03567 (EC 3.1.1.13), encoded by LIPA or CEL. Closed in the default model.
- cholesterol-ester-11-docose + H2O → cholesterol + cis-cetoleic acid + H+ in the lysosome. MAR03568 (EC 3.1.1.13), encoded by LIPA or CEL. Closed in the default model.
- cholesterol-ester-trico + H2O → cholesterol + H+ + tricosanoic acid in the lysosome. MAR03569 (EC 3.1.1.13), encoded by LIPA or CEL. Closed in the default model.
- cholesterol-ester-tetraco + H2O → cholesterol + H+ + lignocerate in the lysosome. MAR03570 (EC 3.1.1.13), encoded by LIPA or CEL. Closed in the default model.
- cholesterol-ester-15-tetra + H2O → cholesterol + H+ + nervonic acid in the lysosome. MAR03571 (EC 3.1.1.13), encoded by LIPA or CEL. Closed in the default model.
- cholesterol-ester-hexacosa + H2O → cerotic acid + cholesterol + H+ in the lysosome. MAR03572 (EC 3.1.1.13), encoded by LIPA or CEL. Closed in the default model.
- cholesterol-ester-hexecose + H2O → cholesterol + H+ + ximenic acid in the lysosome. MAR03573 (EC 3.1.1.13), encoded by LIPA or CEL. Closed in the default model.
- cholesterol-ester-linolen + H2O → cholesterol + H+ + linolenate in the lysosome. MAR03574 (EC 3.1.1.13), encoded by LIPA or CEL. Closed in the default model.
- cholesterol-ester-6,9,12,15-octa + H2O → cholesterol + H+ + stearidonic acid in the lysosome. MAR03575 (EC 3.1.1.13), encoded by LIPA or CEL. Closed in the default model.
- cholesterol-ester-8,11,14,17-eico + H2O → cholesterol + H+ + omega-3-arachidonic acid in the lysosome. MAR03576 (EC 3.1.1.13), encoded by LIPA or CEL. Closed in the default model.
- cholesterol-ester-5,8,11,14,17-eico + H2O → cholesterol + EPA + H+ in the lysosome. MAR03577 (EC 3.1.1.13), encoded by LIPA or CEL. Closed in the default model.
- cholesterol-ester-7,10,13,16,19-docosa + H2O → cholesterol + DPA + H+ in the lysosome. MAR03578 (EC 3.1.1.13), encoded by LIPA or CEL. Closed in the default model.
- cholesterol-ester-9,12,15,18,21-tetra + H2O → (9Z,12Z,15Z,18Z,21Z)-TPA + cholesterol + H+ in the lysosome. MAR03579 (EC 3.1.1.13), encoded by LIPA or CEL. Closed in the default model.
- cholesterol-ester-6,9,12,15,18,21-tetra + H2O → (6Z,9Z,12Z,15Z,18Z,21Z)-THA + cholesterol + H+ in the lysosome. MAR03580 (EC 3.1.1.13), encoded by LIPA or CEL. Closed in the default model.
- cholesterol-ester-4,7,10,13,16,19-doco + H2O → cholesterol + DHA + H+ in the lysosome. MAR03581 (EC 3.1.1.13), encoded by LIPA or CEL. Closed in the default model.
- cholesterol-ester-11,14,17-eico + H2O → (11Z,14Z,17Z)-eicosatrienoic acid + cholesterol + H+ in the lysosome. MAR03582 (EC 3.1.1.13), encoded by LIPA or CEL. Closed in the default model.
- cholesterol-ester-13,16,19-doco + H2O → 13,16,19-docosatrienoic acid + cholesterol + H+ in the lysosome. MAR03583 (EC 3.1.1.13), encoded by LIPA or CEL. Closed in the default model.
- cholesterol-ester-10,13,16,19-docosa + H2O → 10,13,16,19-docosatetraenoic acid + cholesterol + H+ in the lysosome. MAR03584 (EC 3.1.1.13), encoded by LIPA or CEL. Closed in the default model.
- cholesterol-ester-12,15,18,21-tetracosa + H2O → 12,15,18,21-tetracosatetraenoic acid + cholesterol + H+ in the lysosome. MAR03585 (EC 3.1.1.13), encoded by LIPA or CEL. Closed in the default model.
- cholesterol-ester-lin + H2O → cholesterol + H+ + linoleate in the lysosome. MAR03586 (EC 3.1.1.13), encoded by LIPA or CEL. PMID 11230747, 8112342. Closed in the default model.
- cholesterol-ester-gamma-lin + H2O → cholesterol + gamma-linolenate + H+ in the lysosome. MAR03587 (EC 3.1.1.13), encoded by LIPA or CEL. Closed in the default model.
- cholesterol-ester-dihomo-gamma + H2O → cholesterol + dihomo-gamma-linolenate + H+ in the lysosome. MAR03588 (EC 3.1.1.13), encoded by LIPA or CEL. Closed in the default model.
- cholesterol-ester-arach + H2O → arachidonate + cholesterol + H+ in the lysosome. MAR03589 (EC 3.1.1.13), encoded by LIPA or CEL. PMID 11230747, 8112342. Closed in the default model.
- cholesterol-ester-7,10,13,16-docosa + H2O → adrenic acid + cholesterol + H+ in the lysosome. MAR03590 (EC 3.1.1.13), encoded by LIPA or CEL. Closed in the default model.
- cholesterol-ester-9,12,15,18-tetraco + H2O → (9Z,12Z,15Z,18Z)-TTA + cholesterol + H+ in the lysosome. MAR03591 (EC 3.1.1.13), encoded by LIPA or CEL. Closed in the default model.
- cholesterol-ester-6,9,12,15,18-tetraco + H2O → (6Z,9Z,12Z,15Z,18Z)-TPA + cholesterol + H+ in the lysosome. MAR03592 (EC 3.1.1.13), encoded by LIPA or CEL. Closed in the default model.
- cholesterol-ester-4,7,10,13,16-docosa + H2O → (4Z,7Z,10Z,13Z,16Z)-DPA + cholesterol + H+ in the lysosome. MAR03593 (EC 3.1.1.13), encoded by LIPA or CEL. Closed in the default model.
- cholesterol-ester-11,14-eicosa + H2O → (11Z,14Z)-eicosadienoic acid + cholesterol + H+ in the lysosome. MAR03594 (EC 3.1.1.13), encoded by LIPA or CEL. Closed in the default model.
- cholesterol-ester-13,16-docosa + H2O → (13Z,16Z)-docosadienoic acid + cholesterol + H+ in the lysosome. MAR03595 (EC 3.1.1.13), encoded by LIPA or CEL. Closed in the default model.
- cholesterol-ester-10,13,16-docosa + H2O → 10,13,16-docosatriynoic acid + cholesterol + H+ in the lysosome. MAR03596 (EC 3.1.1.13), encoded by LIPA or CEL. Closed in the default model.
- cholesterol + lauroyl-CoA → cholesterol-ester-laur + CoA in the endoplasmic reticulum. MAR03625 (EC 2.3.1.26), encoded by SOAT1 or SOAT2.
- cholesterol-ester-laur + H2O → cholesterol + H+ + lauric acid in the endoplasmic reticulum. MAR03684 (EC 3.1.1.13), encoded by LIPA or CEL. Closed in the default model.
- cholesterol + tridecanoyl-CoA → cholesterol-ester-tridec + CoA in the endoplasmic reticulum. MAR03626 (EC 2.3.1.26), encoded by SOAT1 or SOAT2.
- cholesterol-ester-tridec + H2O → cholesterol + H+ + tridecylic acid in the endoplasmic reticulum. MAR03685 (EC 3.1.1.13), encoded by LIPA or CEL. Closed in the default model.
- cholesterol + myristoyl-CoA → cholesterol-ester-myrist + CoA in the endoplasmic reticulum. MAR03627 (EC 2.3.1.26), encoded by SOAT1 or SOAT2.
- cholesterol-ester-myrist + H2O → cholesterol + H+ + myristic acid in the endoplasmic reticulum. MAR03686 (EC 3.1.1.13), encoded by LIPA or CEL. Closed in the default model.
- (9E)-tetradecenoyl-CoA + cholesterol → cholesterol-ester-9-tetrade + CoA in the endoplasmic reticulum. MAR03628 (EC 2.3.1.26), encoded by SOAT1 or SOAT2.
- cholesterol-ester-9-tetrade + H2O → (9E)-tetradecenoic acid + cholesterol + H+ in the endoplasmic reticulum. MAR03687 (EC 3.1.1.13), encoded by LIPA or CEL. Closed in the default model.
- (7Z)-tetradecenoyl-CoA + cholesterol → cholesterol-ester-7-tetrade + CoA in the endoplasmic reticulum. MAR03629 (EC 2.3.1.26), encoded by SOAT1 or SOAT2.
- cholesterol-ester-7-tetrade + H2O → (7Z)-tetradecenoic acid + cholesterol + H+ in the endoplasmic reticulum. MAR03688 (EC 3.1.1.13), encoded by LIPA or CEL. Closed in the default model.
- 5-tetradecenoyl-CoA + cholesterol → cholesterol-ester-5-tetra + CoA in the endoplasmic reticulum. MAR03630 (EC 2.3.1.26), encoded by SOAT1 or SOAT2.
- cholesterol-ester-5-tetra + H2O → cholesterol + H+ + physeteric acid in the endoplasmic reticulum. MAR03689 (EC 3.1.1.13), encoded by LIPA or CEL. Closed in the default model.
- cholesterol + pentadecanoyl-CoA → cholesterol-ester-penta + CoA in the endoplasmic reticulum. MAR03631 (EC 2.3.1.26), encoded by SOAT1 or SOAT2.
- cholesterol-ester-penta + H2O → cholesterol + H+ + pentadecylic acid in the endoplasmic reticulum. MAR03690 (EC 3.1.1.13), encoded by LIPA or CEL. Closed in the default model.
- cholesterol + palmitoyl-CoA → cholesterol-ester-palm + CoA in the endoplasmic reticulum. MAR03632 (EC 2.3.1.26), encoded by SOAT1 or SOAT2. PMID 2760547, 7822296, 9242919.
- cholesterol-ester-palm + H2O → cholesterol + H+ + palmitate in the endoplasmic reticulum. MAR03691 (EC 3.1.1.13), encoded by LIPA or CEL. PMID 11230747, 8112342. Closed in the default model.
- 7-hexadecenoyl-CoA + cholesterol → cholesterol-ester-7-hexa + CoA in the endoplasmic reticulum. MAR03633 (EC 2.3.1.26), encoded by SOAT1 or SOAT2.
- cholesterol-ester-7-hexa + H2O → 7-palmitoleic acid + cholesterol + H+ in the endoplasmic reticulum. MAR03692 (EC 3.1.1.13), encoded by LIPA or CEL. Closed in the default model.
- cholesterol + palmitoleoyl-CoA → cholesterol-ester-palmn + CoA in the endoplasmic reticulum. MAR03634 (EC 2.3.1.26), encoded by SOAT1 or SOAT2. PMID 2760547, 7822296, 9242919.
- cholesterol-ester-palmn + H2O → cholesterol + H+ + palmitolate in the endoplasmic reticulum. MAR03693 (EC 3.1.1.13), encoded by LIPA or CEL. PMID 11230747, 8112342. Closed in the default model.
- cholesterol + heptadecanoyl-CoA → cholesterol-ester-hepta + CoA in the endoplasmic reticulum. MAR03635 (EC 2.3.1.26), encoded by SOAT1 or SOAT2.
- cholesterol-ester-hepta + H2O → cholesterol + H+ + margaric acid in the endoplasmic reticulum. MAR03694 (EC 3.1.1.13), encoded by LIPA or CEL. Closed in the default model.
- (10Z)-heptadecenoyl-CoA + cholesterol → cholesterol-ester-10-hepta + CoA in the endoplasmic reticulum. MAR03636 (EC 2.3.1.26), encoded by SOAT1 or SOAT2.
- cholesterol-ester-10-hepta + H2O → (10Z)-heptadecenoic acid + cholesterol + H+ in the endoplasmic reticulum. MAR03695 (EC 3.1.1.13), encoded by LIPA or CEL. Closed in the default model.
- 9-heptadecenoyl-CoA + cholesterol → cholesterol-ester-9-heptade + CoA in the endoplasmic reticulum. MAR03637 (EC 2.3.1.26), encoded by SOAT1 or SOAT2.
- cholesterol-ester-9-heptade + H2O → 9-heptadecylenic acid + cholesterol + H+ in the endoplasmic reticulum. MAR03696 (EC 3.1.1.13), encoded by LIPA or CEL. Closed in the default model.
- cholesterol + stearoyl-CoA → cholesterol-ester-stea + CoA in the endoplasmic reticulum. MAR03638 (EC 2.3.1.26), encoded by SOAT1 or SOAT2. PMID 2760547, 7822296, 9242919.
- cholesterol-ester-stea + H2O → cholesterol + H+ + stearate in the endoplasmic reticulum. MAR03697 (EC 3.1.1.13), encoded by LIPA or CEL. PMID 11230747, 8112342. Closed in the default model.
- (13Z)-octadecenoyl-CoA + cholesterol → cholesterol-ester-13-octade + CoA in the endoplasmic reticulum. MAR03639 (EC 2.3.1.26), encoded by SOAT1 or SOAT2.
- cholesterol-ester-13-octade + H2O → (13Z)-octadecenoic acid + cholesterol + H+ in the endoplasmic reticulum. MAR03698 (EC 3.1.1.13), encoded by LIPA or CEL. Closed in the default model.
- cholesterol + cis-vaccenoyl-CoA → cholesterol-ester-cis-vac + CoA in the endoplasmic reticulum. MAR03640 (EC 2.3.1.26), encoded by SOAT1 or SOAT2.
- cholesterol-ester-cis-vac + H2O → cholesterol + cis-vaccenic acid + H+ in the endoplasmic reticulum. MAR03699 (EC 3.1.1.13), encoded by LIPA or CEL. Closed in the default model.
- cholesterol + oleoyl-CoA → cholesterol-ester-ol + CoA in the endoplasmic reticulum. MAR03641 (EC 2.3.1.26), encoded by SOAT1 or SOAT2. PMID 2760547, 7822296, 9242919.
- cholesterol-ester-ol + H2O → cholesterol + H+ + oleate in the endoplasmic reticulum. MAR03700 (EC 3.1.1.13), encoded by LIPA or CEL. PMID 11230747, 8112342. Closed in the default model.
- (9E)-octadecenoyl-CoA + cholesterol → cholesterol-ester-9-octa + CoA in the endoplasmic reticulum. MAR03642 (EC 2.3.1.26), encoded by SOAT1 or SOAT2.
- cholesterol-ester-9-octa + H2O → cholesterol + elaidate + H+ in the endoplasmic reticulum. MAR03701 (EC 3.1.1.13), encoded by LIPA or CEL. Closed in the default model.
- (7Z)-octadecenoyl-CoA + cholesterol → cholesterol-ester-7-octade + CoA in the endoplasmic reticulum. MAR03643 (EC 2.3.1.26), encoded by SOAT1 or SOAT2.
- (6Z,9Z)-octadecadienoyl-CoA + cholesterol → cholesterol-ester-6,9-octa + CoA in the endoplasmic reticulum. MAR03644 (EC 2.3.1.26), encoded by SOAT1 or SOAT2.
- cholesterol-ester-6,9-octa + H2O → (6Z,9Z)-octadecadienoic acid + cholesterol + H+ in the endoplasmic reticulum. MAR03703 (EC 3.1.1.13), encoded by LIPA or CEL. Closed in the default model.
- cholesterol + nonadecanoyl-CoA → cholesterol-ester-nanode + CoA in the endoplasmic reticulum. MAR03645 (EC 2.3.1.26), encoded by SOAT1 or SOAT2.
- cholesterol-ester-nanode + H2O → cholesterol + H+ + nonadecylic acid in the endoplasmic reticulum. MAR03704 (EC 3.1.1.13), encoded by LIPA or CEL. Closed in the default model.
- cholesterol + eicosanoyl-CoA → cholesterol-ester-eico + CoA in the endoplasmic reticulum. MAR03646 (EC 2.3.1.26), encoded by SOAT1 or SOAT2.
- cholesterol-ester-eico + H2O → cholesterol + eicosanoate + H+ in the endoplasmic reticulum. MAR03705 (EC 3.1.1.13), encoded by LIPA or CEL. Closed in the default model.
- (13Z)-eicosenoyl-CoA + cholesterol → cholesterol-ester-13-eicose + CoA in the endoplasmic reticulum. MAR03647 (EC 2.3.1.26), encoded by SOAT1 or SOAT2.
- cholesterol-ester-13-eicose + H2O → (13Z)-eicosenoic acid + cholesterol + H+ in the endoplasmic reticulum. MAR03706 (EC 3.1.1.13), encoded by LIPA or CEL. Closed in the default model.
- (11Z)-eicosenoyl-CoA + cholesterol → cholesterol-ester-11-eico + CoA in the endoplasmic reticulum. MAR03648 (EC 2.3.1.26), encoded by SOAT1 or SOAT2.
- cholesterol-ester-11-eico + H2O → cholesterol + cis-gondoic acid + H+ in the endoplasmic reticulum. MAR03707 (EC 3.1.1.13), encoded by LIPA or CEL. Closed in the default model.
- 9-eicosenoyl-CoA + cholesterol → cholesterol-ester-9-eicose + CoA in the endoplasmic reticulum. MAR03649 (EC 2.3.1.26), encoded by SOAT1 or SOAT2.
- cholesterol-ester-9-eicose + H2O → 9-eicosenoic acid + cholesterol + H+ in the endoplasmic reticulum. MAR03708 (EC 3.1.1.13), encoded by LIPA or CEL. Closed in the default model.
- (8Z,11Z)-eicosadienoyl-CoA + cholesterol → cholesterol-ester-8,11-eico + CoA in the endoplasmic reticulum. MAR03650 (EC 2.3.1.26), encoded by SOAT1 or SOAT2.
- cholesterol-ester-8,11-eico + H2O → 8,11-eicosadienoic acid + cholesterol + H+ in the endoplasmic reticulum. MAR03709 (EC 3.1.1.13), encoded by LIPA or CEL. Closed in the default model.
- (5Z,8Z,11Z)-eicosatrienoyl-CoA + cholesterol → cholesterol-ester-5,8,11-eico + CoA in the endoplasmic reticulum. MAR03651 (EC 2.3.1.26), encoded by SOAT1 or SOAT2.
- cholesterol-ester-5,8,11-eico + H2O → cholesterol + H+ + mead acid in the endoplasmic reticulum. MAR03710 (EC 3.1.1.13), encoded by LIPA or CEL. Closed in the default model.
- cholesterol + heneicosanoyl-CoA → cholesterol-ester-heneico + CoA in the endoplasmic reticulum. MAR03652 (EC 2.3.1.26), encoded by SOAT1 or SOAT2.
- cholesterol-ester-heneico + H2O → cholesterol + H+ + henicosanoic acid in the endoplasmic reticulum. MAR03711 (EC 3.1.1.13), encoded by LIPA or CEL. Closed in the default model.
- cholesterol + docosanoyl-CoA → cholesterol-ester-docosa + CoA in the endoplasmic reticulum. MAR03653 (EC 2.3.1.26), encoded by SOAT1 or SOAT2.
- cholesterol-ester-docosa + H2O → behenic acid + cholesterol + H+ in the endoplasmic reticulum. MAR03712 (EC 3.1.1.13), encoded by LIPA or CEL. Closed in the default model.
- (13Z)-docosenoyl-CoA + cholesterol → cholesterol-ester-13-docose + CoA in the endoplasmic reticulum. MAR03654 (EC 2.3.1.26), encoded by SOAT1 or SOAT2.
- cholesterol-ester-13-docose + H2O → cholesterol + cis-erucic acid + H+ in the endoplasmic reticulum. MAR03713 (EC 3.1.1.13), encoded by LIPA or CEL. Closed in the default model.
- (11Z)-docosenoyl-CoA + cholesterol → cholesterol-ester-11-docose + CoA in the endoplasmic reticulum. MAR03655 (EC 2.3.1.26), encoded by SOAT1 or SOAT2.
- cholesterol-ester-11-docose + H2O → cholesterol + cis-cetoleic acid + H+ in the endoplasmic reticulum. MAR03714 (EC 3.1.1.13), encoded by LIPA or CEL. Closed in the default model.
- cholesterol + tricosanoyl-CoA → cholesterol-ester-trico + CoA in the endoplasmic reticulum. MAR03656 (EC 2.3.1.26), encoded by SOAT1 or SOAT2.
- cholesterol-ester-trico + H2O → cholesterol + H+ + tricosanoic acid in the endoplasmic reticulum. MAR03715 (EC 3.1.1.13), encoded by LIPA or CEL. Closed in the default model.
- cholesterol + tetracosanoyl-CoA → cholesterol-ester-tetraco + CoA in the endoplasmic reticulum. MAR03657 (EC 2.3.1.26), encoded by SOAT1 or SOAT2.
- cholesterol-ester-tetraco + H2O → cholesterol + H+ + lignocerate in the endoplasmic reticulum. MAR03716 (EC 3.1.1.13), encoded by LIPA or CEL. Closed in the default model.
- (15Z)-tetracosenoyl-CoA + cholesterol → cholesterol-ester-15-tetra + CoA in the endoplasmic reticulum. MAR03658 (EC 2.3.1.26), encoded by SOAT1 or SOAT2.
- cholesterol-ester-15-tetra + H2O → cholesterol + H+ + nervonic acid in the endoplasmic reticulum. MAR03717 (EC 3.1.1.13), encoded by LIPA or CEL. Closed in the default model.
- cholesterol + hexacosanoyl-CoA → cholesterol-ester-hexacosa + CoA in the endoplasmic reticulum. MAR03659 (EC 2.3.1.26), encoded by SOAT1 or SOAT2.
- cholesterol-ester-hexacosa + H2O → cerotic acid + cholesterol + H+ in the endoplasmic reticulum. MAR03718 (EC 3.1.1.13), encoded by LIPA or CEL. Closed in the default model.
- cholesterol + hexacosenoyl-CoA → cholesterol-ester-hexecose + CoA in the endoplasmic reticulum. MAR03660 (EC 2.3.1.26), encoded by SOAT1 or SOAT2.
- cholesterol-ester-hexecose + H2O → cholesterol + H+ + ximenic acid in the endoplasmic reticulum. MAR03719 (EC 3.1.1.13), encoded by LIPA or CEL. Closed in the default model.
- cholesterol + linolenoyl-CoA → cholesterol-ester-linolen + CoA in the endoplasmic reticulum. MAR03661 (EC 2.3.1.26), encoded by SOAT1 or SOAT2. PMID 2760547, 7822296, 9242919.
- cholesterol-ester-linolen + H2O → cholesterol + H+ + linolenate in the endoplasmic reticulum. MAR03720 (EC 3.1.1.13), encoded by LIPA or CEL. PMID 11230747, 8112342. Closed in the default model.
- (6Z,9Z,12Z,15Z)-octadecatetraenoyl-CoA + cholesterol → cholesterol-ester-6,9,12,15-octa + CoA in the endoplasmic reticulum. MAR03662 (EC 2.3.1.26), encoded by SOAT1 or SOAT2.
- cholesterol-ester-6,9,12,15-octa + H2O → cholesterol + H+ + stearidonic acid in the endoplasmic reticulum. MAR03721 (EC 3.1.1.13), encoded by LIPA or CEL. Closed in the default model.
- (8Z,11Z,14Z,17Z)-eicosatetraenoyl-CoA + cholesterol → cholesterol-ester-8,11,14,17-eico + CoA in the endoplasmic reticulum. MAR03663 (EC 2.3.1.26), encoded by SOAT1 or SOAT2.
- cholesterol-ester-8,11,14,17-eico + H2O → cholesterol + H+ + omega-3-arachidonic acid in the endoplasmic reticulum. MAR03722 (EC 3.1.1.13), encoded by LIPA or CEL. Closed in the default model.
- (5Z,8Z,11Z,14Z,17Z)-eicosapentaenoyl-CoA + cholesterol → cholesterol-ester-5,8,11,14,17-eico + CoA in the endoplasmic reticulum. MAR03664 (EC 2.3.1.26), encoded by SOAT1 or SOAT2.
- cholesterol-ester-5,8,11,14,17-eico + H2O → cholesterol + EPA + H+ in the endoplasmic reticulum. MAR03723 (EC 3.1.1.13), encoded by LIPA or CEL. Closed in the default model.
- (7Z,10Z,13Z,16Z,19Z)-docosapentaenoyl-CoA + cholesterol → cholesterol-ester-7,10,13,16,19-docosa + CoA in the endoplasmic reticulum. MAR03665 (EC 2.3.1.26), encoded by SOAT1 or SOAT2.
- cholesterol-ester-7,10,13,16,19-docosa + H2O → cholesterol + DPA + H+ in the endoplasmic reticulum. MAR03724 (EC 3.1.1.13), encoded by LIPA or CEL. Closed in the default model.
- (9Z,12Z,15Z,18Z,21Z)-tetracosapentaenoyl-CoA + cholesterol → cholesterol-ester-9,12,15,18,21-tetra + CoA in the endoplasmic reticulum. MAR03666 (EC 2.3.1.26), encoded by SOAT1 or SOAT2.
- cholesterol-ester-9,12,15,18,21-tetra + H2O → (9Z,12Z,15Z,18Z,21Z)-TPA + cholesterol + H+ in the endoplasmic reticulum. MAR03725 (EC 3.1.1.13), encoded by LIPA or CEL. Closed in the default model.
- (6Z,9Z,12Z,15Z,18Z,21Z)-tetracosahexaenoyl-CoA + cholesterol → cholesterol-ester-6,9,12,15,18,21-tetra + CoA in the endoplasmic reticulum. MAR03667 (EC 2.3.1.26), encoded by SOAT1 or SOAT2.
- cholesterol-ester-6,9,12,15,18,21-tetra + H2O → (6Z,9Z,12Z,15Z,18Z,21Z)-THA + cholesterol + H+ in the endoplasmic reticulum. MAR03726 (EC 3.1.1.13), encoded by LIPA or CEL. Closed in the default model.
- (4Z,7Z,10Z,13Z,16Z,19Z)-docosahexaenoyl-CoA + cholesterol → cholesterol-ester-4,7,10,13,16,19-doco + CoA in the endoplasmic reticulum. MAR03668 (EC 2.3.1.26), encoded by SOAT1 or SOAT2.
- cholesterol-ester-4,7,10,13,16,19-doco + H2O → cholesterol + DHA + H+ in the endoplasmic reticulum. MAR03727 (EC 3.1.1.13), encoded by LIPA or CEL. Closed in the default model.
- (11Z,14Z,17Z)-eicosatrienoyl-CoA + cholesterol → cholesterol-ester-11,14,17-eico + CoA in the endoplasmic reticulum. MAR03669 (EC 2.3.1.26), encoded by SOAT1 or SOAT2.
- cholesterol-ester-11,14,17-eico + H2O → (11Z,14Z,17Z)-eicosatrienoic acid + cholesterol + H+ in the endoplasmic reticulum. MAR03728 (EC 3.1.1.13), encoded by LIPA or CEL. Closed in the default model.
- 13,16,19-docosatrienoyl-CoA + cholesterol → cholesterol-ester-13,16,19-doco + CoA in the endoplasmic reticulum. MAR03670 (EC 2.3.1.26), encoded by SOAT1 or SOAT2.
- cholesterol-ester-13,16,19-doco + H2O → 13,16,19-docosatrienoic acid + cholesterol + H+ in the endoplasmic reticulum. MAR03729 (EC 3.1.1.13), encoded by LIPA or CEL. Closed in the default model.
- 10,13,16,19-docosatetraenoyl-CoA + cholesterol → cholesterol-ester-10,13,16,19-docosa + CoA in the endoplasmic reticulum. MAR03671 (EC 2.3.1.26), encoded by SOAT1 or SOAT2.
- 12,15,18,21-tetracosatetraenoyl-CoA + cholesterol → cholesterol-ester-12,15,18,21-tetracosa + CoA in the endoplasmic reticulum. MAR03672 (EC 2.3.1.26), encoded by SOAT1 or SOAT2.
- cholesterol + linoleoyl-CoA → cholesterol-ester-lin + CoA in the endoplasmic reticulum. MAR03673 (EC 2.3.1.26), encoded by SOAT1 or SOAT2. PMID 2760547, 7822296, 9242919.
- cholesterol-ester-lin + H2O → cholesterol + H+ + linoleate in the endoplasmic reticulum. MAR03732 (EC 3.1.1.13), encoded by LIPA or CEL. PMID 11230747, 8112342. Closed in the default model.
- cholesterol + gamma-linolenoyl-CoA → cholesterol-ester-gamma-lin + CoA in the endoplasmic reticulum. MAR03674 (EC 2.3.1.26), encoded by SOAT1 or SOAT2. PMID 2760547, 7822296, 9242919.
- cholesterol-ester-gamma-lin + H2O → cholesterol + gamma-linolenate + H+ in the endoplasmic reticulum. MAR03733 (EC 3.1.1.13), encoded by LIPA or CEL. PMID 11230747, 8112342. Closed in the default model.
- cholesterol + dihomo-gamma-linolenoyl-CoA → cholesterol-ester-dihomo-gamma + CoA in the endoplasmic reticulum. MAR03675 (EC 2.3.1.26), encoded by SOAT1 or SOAT2.
- cholesterol-ester-dihomo-gamma + H2O → cholesterol + dihomo-gamma-linolenate + H+ in the endoplasmic reticulum. MAR03734 (EC 3.1.1.13), encoded by LIPA or CEL. Closed in the default model.
- arachidonyl-CoA + cholesterol → cholesterol-ester-arach + CoA in the endoplasmic reticulum. MAR03676 (EC 2.3.1.26), encoded by SOAT1 or SOAT2. PMID 2760547, 7822296, 9242919.
- cholesterol-ester-arach + H2O → arachidonate + cholesterol + H+ in the endoplasmic reticulum. MAR03735 (EC 3.1.1.13), encoded by LIPA or CEL. PMID 11230747, 8112342. Closed in the default model.
- (7Z,10Z,13Z,16Z)-docosatetraenoyl-CoA + cholesterol → cholesterol-ester-7,10,13,16-docosa + CoA in the endoplasmic reticulum. MAR03677 (EC 2.3.1.26), encoded by SOAT1 or SOAT2.
- cholesterol-ester-7,10,13,16-docosa + H2O → adrenic acid + cholesterol + H+ in the endoplasmic reticulum. MAR03736 (EC 3.1.1.13), encoded by LIPA or CEL. Closed in the default model.
- (9Z,12Z,15Z,18Z)-tetracosatetraenoyl-CoA + cholesterol → cholesterol-ester-9,12,15,18-tetraco + CoA in the endoplasmic reticulum. MAR03678 (EC 2.3.1.26), encoded by SOAT1 or SOAT2.
- cholesterol-ester-9,12,15,18-tetraco + H2O → (9Z,12Z,15Z,18Z)-TTA + cholesterol + H+ in the endoplasmic reticulum. MAR03737 (EC 3.1.1.13), encoded by LIPA or CEL. Closed in the default model.
- (6Z,9Z,12Z,15Z,18Z)-tetracosapentaenoyl-CoA + cholesterol → cholesterol-ester-6,9,12,15,18-tetraco + CoA in the endoplasmic reticulum. MAR03679 (EC 2.3.1.26), encoded by SOAT1 or SOAT2.
- cholesterol-ester-6,9,12,15,18-tetraco + H2O → (6Z,9Z,12Z,15Z,18Z)-TPA + cholesterol + H+ in the endoplasmic reticulum. MAR03738 (EC 3.1.1.13), encoded by LIPA or CEL. Closed in the default model.
- (4Z,7Z,10Z,13Z,16Z)-docosapentaenoyl-CoA + cholesterol → cholesterol-ester-4,7,10,13,16-docosa + CoA in the endoplasmic reticulum. MAR03680 (EC 2.3.1.26), encoded by SOAT1 or SOAT2.
- cholesterol-ester-4,7,10,13,16-docosa + H2O → (4Z,7Z,10Z,13Z,16Z)-DPA + cholesterol + H+ in the endoplasmic reticulum. MAR03739 (EC 3.1.1.13), encoded by LIPA or CEL. Closed in the default model.
- (11Z,14Z)-eicosadienoyl-CoA + cholesterol → cholesterol-ester-11,14-eicosa + CoA in the endoplasmic reticulum. MAR03681 (EC 2.3.1.26), encoded by SOAT1 or SOAT2.
- cholesterol-ester-11,14-eicosa + H2O → (11Z,14Z)-eicosadienoic acid + cholesterol + H+ in the endoplasmic reticulum. MAR03740 (EC 3.1.1.13), encoded by LIPA or CEL. Closed in the default model.
- (13Z,16Z)-docosadienoyl-CoA + cholesterol → cholesterol-ester-13,16-docosa + CoA in the endoplasmic reticulum. MAR03682 (EC 2.3.1.26), encoded by SOAT1 or SOAT2.
- cholesterol-ester-13,16-docosa + H2O → (13Z,16Z)-docosadienoic acid + cholesterol + H+ in the endoplasmic reticulum. MAR03741 (EC 3.1.1.13), encoded by LIPA or CEL. Closed in the default model.
- 10,13,16-docosatrienoyl-CoA + cholesterol → cholesterol-ester-10,13,16-docosa + CoA in the endoplasmic reticulum. MAR03683 (EC 2.3.1.26), encoded by SOAT1 or SOAT2.